1520820.0 (lanl/friendlyNets), a genome-scale metabolic model of Lachnospiraceae bacterium XBD2001: subsystems with one or two reactions
The model file names no subsystems; reactions are grouped by the subsystem or pathway that their identifiers have in BiGG, VMH, KEGG or MetaCyc, so a group may be only a fragment of its pathway.

1. Isochorismate pyruvate-hydrolase, EC 3.3.2.1
   H2O + Isochorismate => Pyruvate + 2,3-Dihydroxy-2,3-dihydrobenzoate  (cytosol)
   Genes: SFT35055.1
Subsystem: Biosynthesis of siderophore group nonribosomal peptides

1. (S)-3-Hydroxybutanoyl-CoA:NADP+ oxidoreductase, EC 1.1.1.157
   NADP + (S)-3-Hydroxybutyryl-CoA <=> NADPH + Acetoacetyl-CoA + H+  (cytosol)
   Genes: SFT64472.1
2. 4-Carboxymuconolactone carboxy-lyase, EC 4.1.1.44
   4-Carboxymuconolactone + H+ => 3-oxoadipate-enol-lactone + CO2  (cytosol)
   Genes: SFT51539.1
Subsystem: Benzoate degradation

1. L-lysine carboxy-lyase (cadaverine-forming), EC 4.1.1.18
   L-Lysine + H+ => Cadaverine + CO2  (cytosol)
   Genes: SFT52705.1
2. 6-Amino-2-oxohexanoate cyclation
   2-Oxo-6-aminocaproate => delta1-Piperideine-2-carboxylate + H2O + H+  (cytosol)
Subsystem: Lysine degradation

1. S-ribosylhomocysteine lyase, EC 4.4.1.21
   S-Ribosylhomocysteine => Homocysteine + 4-5-dihydroxy-2-3-pentanedione  (cytosol)
   Genes: SFT33178.1
Subsystem: S-adenosyl-L-methionine cycle I

1. diphosphate phosphohydrolase, EC 3.6.1.1
   H2O + PPi => 2 Phosphate + H+  (cytosol)
   Genes: SFT35531.1 or SFT34427.1
Subsystem: (aminomethyl)phosphonate degradation

1. ATP:acetate phosphotransferase, EC 2.7.2.1, 2.7.2.15
   ATP + Acetate <=> Acetylphosphate + ADP  (cytosol)
   Genes: SFT39758.1
2. acetyl-CoA:phosphate acetyltransferase, EC 2.3.1.8
   Phosphate + Acetyl-CoA <=> CoA + Acetylphosphate  (cytosol)
   Genes: SFT32621.1
Subsystem: Taurine and hypotaurine metabolism

1. Spermidine acetyltransferase, EC 2.3.1.57
   Spermidine + Acetyl-CoA => N1-Acetylspermidine + CoA + H+  (cytosol)
   Genes: SFT33137.1
Subsystem: spermine and spermidine degradation I

1. Acetyl-CoA:acetyl-CoA C-acetyltransferase, EC 2.3.1.9
   2 Acetyl-CoA <=> CoA + Acetoacetyl-CoA  (cytosol)
   Genes: SFT64484.1 or SFT64484.1
Subsystem: Fatty Acid Degradation

1. L-Aspartate-4-semialdehyde hydro-lyase (adding pyruvate and cyclizing), EC 4.2.1.52
   L-Aspartate4-semialdehyde + Pyruvate => Dihydrodipicolinate + 2 H2O + H+  (cytosol)
   Genes: SFT47349.1
Subsystem: L-lysine biosynthesis I

1. glycerol transport in/out via diffusion reversible
   Glycerol [cytosol] <=> Glycerol [extracellular space]
   Genes: SFT40163.1
Subsystem: glycerol degradation I

1. ATP:riboflavin 5'-phosphotransferase, EC 2.7.1.26
   Riboflavin + ATP => FMN + ADP + H+  (cytosol)
   Genes: SFT40887.1
2. ATP:FMN adenylyltransferase, EC 2.7.7.2
   ATP + FMN => FAD + PPi  (cytosol)
   Genes: SFT40887.1
Subsystem: Riboflavin metabolism

1. Superoxide:superoxide oxidoreductase, EC 1.15.1.1
   O2 + H2O2 => 2 O2- + 2 H+  (cytosol)
   Genes: SFT33309.1
Subsystem: superoxide radicals degradation

1. ammonia:NAD+ oxidoreductase, EC 1.7.1.10, 1.7.99.1
   H2O + NAD + NH3 <=> Hydroxylamine + NADH + 2 H+  (cytosol)
   Genes: SFT64904.1
2. carbamate hydro-lyase, EC 3.5.1.110, 4.2.1.104
   Carbamate + 2 H+ => CO2 + NH3  (cytosol)
Subsystem: Nitrogen metabolism

1. Farnesyl diphosphate:Isopentenyl diphosphate farnesyl cistransferase, EC 2.5.1.-
   Isopentenyldiphosphate + Farnesyldiphosphate => trans,trans,cis-Geranylgeranyl diphosphate + PPi + H+  (cytosol)
   Genes: SFT42310.1
Subsystem: rubber biosynthesis

1. Phosphoenolpyruvate:glycerone phosphotransferase, EC 2.7.1.121
   Glycerone + Phosphoenolpyruvate <=> Pyruvate + Glycerone-phosphate  (cytosol)
   Genes: SFT32219.1 or SFT32218.1 or SFT32218.1 or SFT32215.1 or SFT48506.1 or SFT55830.1
Subsystem: glycerol degradation V

1. L-cysteinylglycine dipeptidase, EC 3.4.11.1, 3.4.11.2, 3.4.11.23
   H2O + Cys-Gly <=> Glycine + L-Cysteine  (cytosol)
   Genes: SFT55102.1
2. Glutathione:hydrogen-peroxide oxidoreductase, EC 1.11.1.9
   2 GSH + H2O2 => Oxidized glutathione + 2 H2O  (cytosol)
   Genes: SFT32158.1
Subsystem: Glutathione metabolism

1. (3R)-3-hydroxymyristoyl-[acyl-carrier protein]:UDP-3-O-[(3R)-3-hydroxymyristoyl]-alpha-D-glucosamine N-acetyltransferase, EC 2.3.1.191
   UDP-3-O-(beta-hydroxymyristoyl)-D-glucosamine + HMA => UDP-2,3-bis(3-hydroxytetradecanoyl)glucosamine + ACP  (cytosol)
   Genes: SFT33487.1
2. (R)-3-Hydroxytetradecanoly-[acyl-carrier-protein]:UDP-N-acetyl-glucosamine 3-O-(3-hydroxytetradecanoyl)transferase, EC 2.3.1.129
   UDP-N-acetylglucosamine + H+ + HMA => UDP-3-O-(beta-hydroxymyristoyl)-N-acetylglucosamine + ACP  (cytosol)
   Genes: SFT39814.1
Subsystem: Lipopolysaccharide biosynthesis

1. F(1)-ATPase, EC 3.6.3.14, 7.1.2.2
   ADP [cytosol] + Phosphate [cytosol] + 4 H+ [extracellular space] <=> H2O [cytosol] + ATP [cytosol] + 3 H+ [cytosol]
   Genes: SFT52258.1 or SFT52246.1 or (SFT52221.1 and SFT52191.1 and SFT52203.1 and SFT52178.1 and SFT52213.1)
Subsystem: ATP biosynthesis

1. S-adenosyl-L-methionine:uroporphyrinogen-III C-methyltransferase, EC 2.1.1.107
   UroporphyrinogenIII + S-Adenosyl-L-methionine <=> Precorrin 1 + S-Adenosyl-homocysteine + H+  (cytosol)
   Genes: SFT64810.1
2. S-adenosyl-L-methionine:precorrin-1 C-methyltransferase, EC 2.1.1.107
   S-Adenosyl-L-methionine + Precorrin 1 <=> S-Adenosyl-homocysteine + Precorrin 2  (cytosol)
   Genes: SFT64810.1
Subsystem: adenosylcobalamin biosynthesis II (aerobic)

1. alanine racemase, EC 5.1.1.1
   L-Alanine <=> D-Alanine  (cytosol)
   Genes: SFT33866.1 or SFT46063.1
2. D-AlanineD-Alanine ligase (ADP-forming), EC 6.3.2.4
   ATP + 2 D-Alanine => ADP + Phosphate + H+ + Ala-Ala  (cytosol)
   Genes: SFT32042.1
Subsystem: D-Alanine metabolism

1. Acetoacetate:CoA ligase (AMP-forming), EC 6.2.1.16
   Acetoacetate + ATP + CoA => PPi + AMP + H+ + Acetoacetyl-CoA  (cytosol)
   Genes: SFT33872.1 or SFT32960.1
Subsystem: Butanoate metabolism

1. dihydronicotinamide adenine dinucleotide-coenzyme Q reductase, EC 1.6.5.2, 1.6.5.3, 1.6.5.9
   NADH + H+ + Ubiquinone-8 => NAD + Ubiquinol-8  (cytosol)
   Genes: SFT32182.1
Subsystem: aerobic respiration I (cytochrome c)

1. geranylgeranyl-diphosphate:isopentenyl-diphosphate transtransferase, EC 2.5.1.81
   Isopentenyldiphosphate + Geranylgeranyl diphosphate => pendp + PPi + H+  (cytosol)
   Genes: SFT41192.1 or SFT32194.1
Subsystem: ophiobolin F biosynthesis

1. adenosine 3',5'-bisphosphate,sulfite:oxidized-thioredoxin oxidoreductase (3'-phosphoadenosine-5'-phosphosulfate -forming), EC 1.8.4.8
   3-phosphoadenylylsulfate + trdrd => Adenosine 3-5-bisphosphate + H+ + Sulfite + trdox  (cytosol)
   Genes: SFT55984.1
Subsystem: Sulfur metabolism

1. ATP:glycerol 3-phosphotransferase, EC 2.7.1.30
   ATP + Glycerol => ADP + H+ + Glycerol-3-phosphate  (cytosol)
   Genes: SFT40152.1
Subsystem: Glycerolipid metabolism

1. L-aspartate 1-carboxy-lyase (beta-alanine-forming), EC 4.1.1.11, 4.1.1.15
   L-Aspartate + H+ => beta-Alanine + CO2  (cytosol)
   Genes: SFT32021.1
2. (R)-Pantoate:beta-alanine ligase (AMP-forming), EC 6.3.2.1
   Pantoate + ATP + beta-Alanine => PPi + AMP + 2 H+ + PAN  (cytosol)
   Genes: SFT32019.1
Subsystem: beta-Alanine metabolism

1. acyl-coenzyme A ligase, EC 6.2.1.3
   ATP + CoA + ocdca => strcoa + PPi + AMP + H+  (cytosol)
   Genes: SFT33872.1 or SFT32960.1
2. acyl-coenzyme A ligase, EC 6.2.1.3
   ATP + CoA + Myristic acid => PPi + AMP + H+ + Myristoyl-CoA  (cytosol)
   Genes: SFT33872.1 or SFT32960.1
Subsystem: long-chain fatty acid activation

1. acyl-[acyl-carrier-protein] synthetase  (n-C10:0), EC 6.2.1.20
   Decanoate + ATP + ACP => Decanoyl-ACP + PPi + AMP + H+  (cytosol)
   Genes: SFT39814.1
Subsystem: 9-decynoate biosynthesis

1. ATP:Sedoheptulose 7-phosphate 1-phosphotransferase, EC 2.7.1.11
   ATP + Sedoheptulose7-phosphate => ADP + H+ + Sedoheptulose 1,7-bisphosphate  (cytosol)
   Genes: SFT32077.1 or SFT51965.1 or SFT46177.1
Subsystem: sedoheptulose bisphosphate bypass

1. dTDP-4-amino-4,6-dideoxy-D-galactose:2-oxoglutarate aminotransferase, EC 2.6.1.-, 2.6.1.33, 2.6.1.59
   dTDP-4-amino-4,6-dideoxy-D-galactose + 2-Oxoglutarate <=> L-Glutamate + dTDP-4-oxo-6-deoxy-D-glucose  (cytosol)
   Genes: SFT33703.1
2. UDP-N-acetyl-D-glucosamine:undecaprenyl-phosphate N-acetyl-D-glucosamine phosphotransferase, EC 2.7.8.33
   UDP-N-acetylglucosamine + Undecaprenylphosphate => UMP + Undecaprenyl diphospho N-acetyl-glucosamine  (cytosol)
Subsystem: enterobacterial common antigen biosynthesis

1. L-Phenylalanine:2-oxoglutarate aminotransferase, EC 2.6.1.1, 2.6.1.5, 2.6.1.57
   2-Oxoglutarate + L-Phenylalanine <=> L-Glutamate + Phenylpyruvate  (cytosol)
   Genes: SFT55995.1 or SFT33004.1 or SFT47645.1 or SFT55995.1 or SFT32465.1
Subsystem: Phenylalanine metabolism

1. thiamin phosphate synthase, EC 2.5.1.3
   (2R,5Z)-4-methyl-5-[2-(phosphonatooxy)ethylidene]-2,5-dihydro-1,3-thiazole-2-carboxylate + 2 H+ + 4-Amino-2-methyl-5-diphosphomethylpyrimidine => CO2 + PPi + Thiamine phosphate  (cytosol)
   Genes: SFT49674.1
Subsystem: thiamine diphosphate biosynthesis I (E. coli)

1. rxn43581_c0, EC 1.17.7.3
   Oxidized-flavodoxins + H2O + 1-Hydroxy-2-methyl-2-butenyl 4-diphosphate <=> Reduced-flavodoxins + 2 H+ + 2-C-methyl-D-erythritol2-4-cyclodiphosphate  (cytosol)
   Genes: SFT42238.1
Subsystem: methylerythritol phosphate pathway I

1. UDP-2-acetamido-2,6-dideoxy-beta-L-talose 2-epimerase, EC 5.1.3.28
   UDP-2-acetamido-2,6-dideoxy-beta-L-talose <=> UDP-2-acetamido-2,6-dideoxy-L-galactose(2-)  (cytosol)
   Genes: SFT33664.1
Subsystem: UDP-N-acetyl-beta-L-fucosamine biosynthesis

1. maltodextrin phosphorylase, EC 2.4.1.1
   Phosphate + Maltotetraose => Glucose-1-phosphate + Amylotriose  (cytosol)
   Genes: SFT32125.1 or SFT56064.1
Subsystem: glycogen degradation I

1. rxn02989
   2-Amino-3-carboxymuconate semialdehyde => H2O + Quinolinate  (cytosol)
Subsystem: Tryptophan metabolism

1. RXN-8243
   H2O2 + 2-Oxo-6-aminocaproate => 5-Aminopentanoate + H2O + CO2  (cytosol)
Subsystem: L-lysine degradation VII

1. 1,4-dihydroxy-2-naphthoate octaprenyltransferase, EC 2.5.1.74
   1-4-Dihydroxy-2-naphthoate + Farnesylfarnesylgeraniol => CO2 + PPi + 2-Demethylmenaquinol 8  (cytosol)
2. S-adenosylmethione:2-demthylmenaquinole methyltransferase (menaquinone 8), EC 2.1.1.163
   S-Adenosyl-L-methionine + 2-Demethylmenaquinol 8 => S-Adenosyl-homocysteine + H+ + Menaquinol 8  (cytosol)
Subsystem: superpathway of chorismate metabolism

1. UDP-N-acetyl-D-mannosamine:N-acetyl-beta-D-glucosaminyldiphosphoundecaprenol beta-1,4-N-acetylmannosaminyltransferase, EC 2.4.1.187
   UDP-N-acetyl-D-mannosamine + Undecaprenyl diphospho N-acetyl-glucosamine => N-Acetyl-beta-D-mannosaminyl-1,4-N-acetyl-D- glucosaminyldiphosphoundecaprenol + UDP  (cytosol)
Subsystem: poly(ribitol phosphate) wall teichoic acid biosynthesis I (B. subtilis)

1. succinyl-CoA:acetoacetate CoA-transferase, EC 2.8.3.5
   Succinate + Acetoacetyl-CoA => Succinyl-CoA + Acetoacetate  (cytosol)
Subsystem: Synthesis and degradation of ketone bodies

1. UDPglucose:D-glucose-6-phosphate 1-alpha-D-glucosyltransferase, EC 2.4.1.15
   UDP + Trehalose 6-phosphate => UDP-glucose + D-glucose-6-phosphate  (cytosol)
Subsystem: trehalose biosynthesis I

1. pyridoxal 5'-phosphate synthase (glutamine hydrolyzing), EC 4.3.3.6
   L-Glutamine + ribose-5-phosphate + Glyceraldehyde3-phosphate => 3 H2O + Phosphate + Pyridoxal phosphate + L-Glutamate + H+  (cytosol)
Subsystem: pyridoxal 5'-phosphate biosynthesis II

1. L-tyrosine:pyruvate aminotransferase, EC 2.6.1.58
   Pyruvate + L-Tyrosine => L-Alanine + p-hydroxyphenylpyruvate  (cytosol)
Subsystem: Tyrosine metabolism

1. phosphate:oxaloacetate carboxy-lyase (phosphorylating), EC 4.1.1.31
   Phosphate + Oxaloacetate => Phosphoenolpyruvate + H2CO3  (cytosol)
Subsystem: mixed acid fermentation